One subsystem of Model Exported from COBRA Toolbox (duartetorreserick/Genome-scale_metabolic_reconstruction), a genome-scale metabolic model of an organism or community that the file does not name: 4 reactions and 20 genes.
The model file names no subsystems; reactions are grouped by the subsystem or pathway that their identifiers have in BiGG, VMH, KEGG or MetaCyc, so a group may be only a fragment of its pathway.

1. Phosphoethanolamine phosphohydrolase, EC 3.1.3.75
   H2O + O-phosphoethanolamine => phosphate + ethanolamine  (cytosol)
   Genes: G_PHVUL.010G140900 [PHVUL.010G140900] or G_PHVUL.010G141200 [PHVUL.010G141200] or G_PHVUL.010G140800 [PHVUL.010G140800] or G_PHVUL.010G141050 [PHVUL.010G141050] or G_PHVUL.005G160800 [PHVUL.005G160800] or G_PHVUL.005G160900 [PHVUL.005G160900] or G_PHVUL.002G304600 [PHVUL.002G304600]
   Rhea 16090; KEGG R06870

2. 2.1.1.103-RXN
   S-adenosyl-L-methionine + O-phosphoethanolamine => S-adenosyl-L-homocysteine + H+ + N-methylethanolamine phosphate  (cytosol)
   Genes: G_PHVUL.008G231000 [PHVUL.008G231000] or G_PHVUL.004G150500 [PHVUL.004G150500] or G_PHVUL.007G191900 [PHVUL.007G191900] or G_PHVUL.007G108000 [PHVUL.007G108000] or G_PHVUL.007G274300 [PHVUL.007G274300] or G_PHVUL.001G161900 [PHVUL.001G161900] or G_PHVUL.001G236300 [PHVUL.001G236300] or G_PHVUL.002G330400 [PHVUL.002G330400]
   Rhea 20366; KEGG R02037

3. 2.1.1.71-RXN
   S-adenosyl-L-methionine + a phosphatidyl-N-methylethanolamine => S-adenosyl-L-homocysteine + H+ + a phosphatidyl-N-dimethylethanolamine  (cytosol)
   Genes: G_PHVUL.010G161400 [PHVUL.010G161400] or G_PHVUL.002G083300 [PHVUL.002G083300]
   Rhea 32736; KEGG R03424

4. 2.7.7.15-RXN
   H+ + phosphocholine + CTP => diphosphate + CDP-choline  (cytosol)
   Genes: G_PHVUL.009G242400 [PHVUL.009G242400] or G_PHVUL.008G290600 [PHVUL.008G290600] or G_PHVUL.006G002900 [PHVUL.006G002900]
   Rhea 18998; KEGG R01890

Genes: G_PHVUL.010G140900, G_PHVUL.010G141200, G_PHVUL.010G140800, G_PHVUL.010G141050, G_PHVUL.005G160800, G_PHVUL.005G160900, G_PHVUL.002G304600, G_PHVUL.008G231000, G_PHVUL.004G150500, G_PHVUL.007G191900, G_PHVUL.007G108000, G_PHVUL.007G274300, G_PHVUL.001G161900, G_PHVUL.001G236300, G_PHVUL.002G330400, G_PHVUL.010G161400, G_PHVUL.002G083300, G_PHVUL.009G242400, G_PHVUL.008G290600, G_PHVUL.006G002900

Subsystem: Glycerophospholipid metabolism